One subsystem of Citrobacter sp. 30_2 (cgj-tang/MAMBO_MCMC_run), a genome-scale metabolic model of Citrobacter sp.: 13 reactions and 27 genes.
The model file names no subsystems; reactions are grouped by the subsystem or pathway that their identifiers have in BiGG, VMH, KEGG or MetaCyc, so a group may be only a fragment of its pathway.

- acetate + ATP <=> Acetyl phosphate + ADP in the cytosol. acetate kinase (EC 2.7.2.1), encoded by 0000000.0.peg.2926 or 0000000.0.peg.722.
- Acetyl-CoA + hydrogenphosphate <=> Acetyl phosphate + Coenzyme A in the cytosol. phosphotransacetylase (EC 2.3.1.8), encoded by 0000000.0.peg.723.
- acetate + ATP + Coenzyme A => Acetyl-CoA + AMP + Diphosphate in the cytosol. acetyl-CoA synthetase (EC 6.2.1.1), encoded by 0000000.0.peg.4431.
- acetaldehyde + Coenzyme A + Nicotinamide adenine dinucleotide <=> Acetyl-CoA + proton + Nicotinamide adenine dinucleotide - reduced in the cytosol. acetaldehyde dehydrogenase (acetylating) (EC 1.2.1.10), encoded by 0000000.0.peg.135.
- Acetyl-CoA + Carboxybiotin-carboxyl-carrier protein => Holocarboxylase (biotin covalent bound to Lys residue of apoC) + Malonyl-CoA in the cytosol. Acetyl-CoA:carbon-dioxide ligase (ADP-forming) (EC 6.4.1.2), encoded by 0000000.0.peg.3502 and 0000000.0.peg.743.
- Acetyl-CoA + carbon dioxide + Reduced ferredoxin <=> Coenzyme A + Oxidized ferredoxin + proton + pyruvate in the cytosol. Pyruvate-flavodoxin oxidoreductase (EC 1.2.7.-) (EC 1.2.7.1), encoded by 0000000.0.peg.2317.
- (R)-lactate + Nicotinamide adenine dinucleotide <=> proton + Nicotinamide adenine dinucleotide - reduced + pyruvate in the cytosol. D-lactate dehydrogenase (EC 1.1.1.28), encoded by 0000000.0.peg.2314 or 0000000.0.peg.574.
- 2 Ferricytochrome c + (S)-lactate <=> 2 Ferrocytochrome C + 2 proton + pyruvate in the cytosol. L-Lactate dehydrogenase, reversible (EC 1.1.2.3), encoded by 0000000.0.peg.3816.
- Coenzyme A + pyruvate => Acetyl-CoA + Formate in the cytosol. pyruvate formate lyase (EC 2.3.1.54), encoded by (0000000.0.peg.1478 and 0000000.0.peg.1479) or (0000000.0.peg.1538 and 0000000.0.peg.1539) or 0000000.0.peg.2925 or (0000000.0.peg.4584 and 0000000.0.peg.4585) or 0000000.0.peg.959.
- carbon dioxide + Nicotinamide adenine dinucleotide - reduced + Succinyl-CoA => 2-Oxoglutarate + Coenzyme A + Nicotinamide adenine dinucleotide in the cytosol. 2-Oxogluterate synthase (EC 1.2.4.2, 1.8.1.4, 2.3.1.61), encoded by 469595.3.peg.1365 and 469595.3.peg.1366.
- ethanol + Nicotinamide adenine dinucleotide <=> acetaldehyde + proton + Nicotinamide adenine dinucleotide - reduced in the cytosol. alcohol dehydrogenase (ethanol) (EC 1.1.1.1), encoded by 0000000.0.peg.135 or 0000000.0.peg.2336 or 0000000.0.peg.3049 or 0000000.0.peg.3205 or 0000000.0.peg.3802 or 0000000.0.peg.4507.
- 2 Ferricytochrome c + (R)-lactate => 2 Ferrocytochrome C + 2 proton + pyruvate in the cytosol. D-Lactate dehydrogenase irreversible (EC 1.1.2.4, 1.1.2.5), encoded by 0000000.0.peg.2314 or 0000000.0.peg.574.
- proton + Oxaloacetate + hydrogenphosphate <=> carbon dioxide + Water + Phosphoenolpyruvate in the cytosol. phosphoenolpyruvate carboxylase, reversible (EC 4.1.1.31), encoded by 0000000.0.peg.4589.

Genes: 0000000.0.peg.135, 0000000.0.peg.3502, 0000000.0.peg.743, 0000000.0.peg.2926, 0000000.0.peg.722, 0000000.0.peg.4431, 469595.3.peg.1365, 469595.3.peg.1366, 0000000.0.peg.2336, 0000000.0.peg.3049, 0000000.0.peg.3205, 0000000.0.peg.3802, 0000000.0.peg.4507, 0000000.0.peg.2314, 0000000.0.peg.574, 0000000.0.peg.3816, 0000000.0.peg.1478, 0000000.0.peg.1479, 0000000.0.peg.1538, 0000000.0.peg.1539, 0000000.0.peg.2925, 0000000.0.peg.4584, 0000000.0.peg.4585, 0000000.0.peg.959, 0000000.0.peg.2317, 0000000.0.peg.4589, 0000000.0.peg.723

Subsystem: Pyruvate metabolism